Mergem of draft translated to metanetx (mergem v1.1.0) (natJimenez/eukaryo_methods): tRNA processing
Organism: an organism or community that the file does not name
6 reactions and 17 genes.
The model file names no subsystems; reactions are grouped by the subsystem or pathway that their identifiers have in BiGG, VMH, KEGG or MetaCyc, so a group may be only a fragment of its pathway.

1. RNase BN ribonuclease (MNXR123178)
   a tRNA precursor with a 5' extension and a long 3' trailer + H2O -> a tRNA precursor with a 5' extension + a ribonucleoside 5'-monophosphate  (cytosol)
   Genes: gp_EGW__ONE____THREE____SEVEN____FOUR____ZERO______FOUR____SIX______ONE__

2. ribonuclease P (MNXR123296)
   a tRNA precursor with a 5' extension + H2O -> an uncharged tRNA + a tRNA fragment  (cytosol)
   Genes: gp_EGW__ONE____ZERO____FIVE____NINE____TWO______FOUR____SIX______ONE__ or gp_EGW__ONE____THREE____TWO____EIGHT____TWO______FOUR____SIX______ONE__ or gp_EGV__NINE____FIVE____FOUR____FIVE____THREE______FOUR____SIX______ONE__ or gp_EGW__ZERO____FOUR____ZERO____SIX____THREE______FOUR____SIX______ONE__ or gp_EGW__ONE____THREE____TWO____ZERO____TWO______FOUR____SIX______ONE__ or gp_EGW__ONE____TWO____FOUR____SIX____SEVEN______FOUR____SIX______ONE__ or gp_EGW__ZERO____SEVEN____NINE____ZERO____THREE______FOUR____SIX______ONE__ or gp_EGW__ZERO____SEVEN____THREE____NINE____NINE______FOUR____SIX______ONE__ or gp_EGW__ZERO____ZERO____SEVEN____FOUR____THREE______FOUR____SIX______ONE__ or gp_EGV__NINE____EIGHT____TWO____TWO____NINE______FOUR____SIX______ONE__ or gp_EGW__ONE____TWO____SEVEN____ZERO____NINE______FOUR____SIX______ONE__ or gp_EGW__ZERO____SIX____THREE____THREE____ZERO______FOUR____SIX______ONE__ or gp_EGW__ZERO____ONE____FOUR____ONE____SIX______FOUR____SIX______ONE__ or gp_EGW__ONE____FOUR____NINE____SIX____EIGHT______FOUR____SIX______ONE__ or gp_EGW__ZERO____FOUR____ZERO____ONE____THREE______FOUR____SIX______ONE__

3. exoribonuclease II (RXN0-6479)
   a tRNA precursor with a 5' extension and a long 3' trailer + H2O -> a tRNA precursor with a 5' extension and a short 3' extension + a nucleoside 5'-monophosphate  (cytosol)
   Genes: gp_EGW__ONE____THREE____SEVEN____FOUR____ZERO______FOUR____SIX______ONE__

4. ribonuclease P (MNXR115279)
   H2O + a tRNA precursor with a 5' extension and a short 3' extension -> a tRNA precursor with a short 3' extension + a tRNA fragment  (cytosol)
   Genes: gp_EGW__ONE____ZERO____FIVE____NINE____TWO______FOUR____SIX______ONE__ or gp_EGW__ONE____THREE____TWO____EIGHT____TWO______FOUR____SIX______ONE__ or gp_EGV__NINE____FIVE____FOUR____FIVE____THREE______FOUR____SIX______ONE__ or gp_EGW__ZERO____SEVEN____NINE____ZERO____THREE______FOUR____SIX______ONE__ or gp_EGW__ZERO____SEVEN____THREE____NINE____NINE______FOUR____SIX______ONE__ or gp_EGW__ONE____TWO____FOUR____SIX____SEVEN______FOUR____SIX______ONE__ or gp_EGW__ONE____THREE____TWO____ZERO____TWO______FOUR____SIX______ONE__ or gp_EGW__ZERO____FOUR____ZERO____SIX____THREE______FOUR____SIX______ONE__ or gp_EGW__ZERO____ZERO____SEVEN____FOUR____THREE______FOUR____SIX______ONE__ or gp_EGV__NINE____EIGHT____TWO____TWO____NINE______FOUR____SIX______ONE__ or gp_EGW__ONE____TWO____SEVEN____ZERO____NINE______FOUR____SIX______ONE__ or gp_EGW__ZERO____SIX____THREE____THREE____ZERO______FOUR____SIX______ONE__ or gp_EGW__ZERO____ONE____FOUR____ONE____SIX______FOUR____SIX______ONE__ or gp_EGW__ONE____FOUR____NINE____SIX____EIGHT______FOUR____SIX______ONE__ or gp_EGW__ZERO____FOUR____ZERO____ONE____THREE______FOUR____SIX______ONE__

5. phosphate-dependent exonuclease (RXN0-6482)
   a tRNA precursor with a short 3' extension + phosphate -> an uncharged tRNA + a ribonucleoside diphosphate  (cytosol)
   Genes: gp_EGV__NINE____TWO____ZERO____TWO____SEVEN______FOUR____SIX______ONE__

6. phosphate-dependent exonuclease (RXN0-6481)
   a tRNA precursor with a 5' extension and a short 3' extension + phosphate -> a tRNA precursor with a 5' extension + a ribonucleoside diphosphate  (cytosol)
   Genes: gp_EGV__NINE____TWO____ZERO____TWO____SEVEN______FOUR____SIX______ONE__

Genes: gp_EGW__ONE____ZERO____FIVE____NINE____TWO______FOUR____SIX______ONE__, gp_EGW__ONE____THREE____TWO____EIGHT____TWO______FOUR____SIX______ONE__, gp_EGV__NINE____FIVE____FOUR____FIVE____THREE______FOUR____SIX______ONE__, gp_EGW__ZERO____SEVEN____NINE____ZERO____THREE______FOUR____SIX______ONE__, gp_EGW__ZERO____SEVEN____THREE____NINE____NINE______FOUR____SIX______ONE__, gp_EGW__ONE____TWO____FOUR____SIX____SEVEN______FOUR____SIX______ONE__, gp_EGW__ONE____THREE____TWO____ZERO____TWO______FOUR____SIX______ONE__, gp_EGW__ZERO____FOUR____ZERO____SIX____THREE______FOUR____SIX______ONE__, gp_EGW__ZERO____ZERO____SEVEN____FOUR____THREE______FOUR____SIX______ONE__, gp_EGV__NINE____EIGHT____TWO____TWO____NINE______FOUR____SIX______ONE__, gp_EGW__ONE____TWO____SEVEN____ZERO____NINE______FOUR____SIX______ONE__, gp_EGW__ZERO____SIX____THREE____THREE____ZERO______FOUR____SIX______ONE__, gp_EGW__ZERO____ONE____FOUR____ONE____SIX______FOUR____SIX______ONE__, gp_EGW__ONE____FOUR____NINE____SIX____EIGHT______FOUR____SIX______ONE__, gp_EGW__ZERO____FOUR____ZERO____ONE____THREE______FOUR____SIX______ONE__, gp_EGW__ONE____THREE____SEVEN____FOUR____ZERO______FOUR____SIX______ONE__, gp_EGV__NINE____TWO____ZERO____TWO____SEVEN______FOUR____SIX______ONE__